glucosylglycerol biosynthesis in an organism or community that the file does not name
Subsystem of Mada85 (Talon-Jost/SynCom), a genome-scale metabolic model of an organism or community that the file does not name. It holds 10 reactions and 5 genes.

1. sn-Glycerol-3-phosphate:NAD+ 2-oxidoreductase (rxn00611_c0), EC 1.1.1.94
   H+ + NADH + Glycerone-phosphate -> NAD + Glycerol-3-phosphate  (cytosol)
   Genes: gnl_DSMZ_unitig_0_quiver_consensus_964553_965539

2. ADP-glucose:sn-glycerol-3-phosphate 2-b-D-glucosyltransferase (rxn03635_c0), EC 2.4.1.213
   H+ + Glycerol-3-phosphate + ADPglucose <-> ADP + 2-(beta-D-Glucosyl)-sn-glycerol 3-phosphate  (cytosol)
   Genes: gnl_DSMZ_unitig_0_quiver_consensus_325449_324073

3. 2-(beta-D-glucosyl)-sn-glycerol-3-phosphate phosphohydrolase (rxn04038_c0), EC 3.1.3.69
   H2O + 2-(beta-D-Glucosyl)-sn-glycerol 3-phosphate -> Phosphate + H+ + 2-(beta-D-Glucosyl)-sn-glycerol  (cytosol)

4. sn-Glycerol-3-phosphate:NADP+ 2-oxidoreductase (rxn00612_c0), EC 1.1.1.94
   H+ + NADPH + Glycerone-phosphate -> NADP + Glycerol-3-phosphate  (cytosol)
   Genes: gnl_DSMZ_unitig_0_quiver_consensus_964553_965539

5. ATP:alpha-D-glucose-1-phosphate adenylyltransferase (rxn00695_c0), EC 2.7.7.27
   ATP + Glucose-1-phosphate <-> PPi + ADPglucose  (cytosol)
   Genes: gnl_DSMZ_unitig_0_quiver_consensus_1691709_1692989

6. alpha-D-Glucose 1-phosphate 1,6-phosphomutase (rxn00704_c0), EC 5.4.2.2, 2.7.5.1
   Glucose-1-phosphate <-> D-glucose-6-phosphate  (cytosol)
   Genes: gnl_DSMZ_unitig_0_quiver_consensus_2338819_2337404 or gnl_DSMZ_unitig_0_quiver_consensus_2406976_2408379

7. D-Ribose 1,5-phosphomutase (rxn00778_c0), EC 5.4.2.2, 2.7.5.1
   Ribose 1-phosphate <-> ribose-5-phosphate  (cytosol)
   Genes: gnl_DSMZ_unitig_0_quiver_consensus_2338819_2337404 or gnl_DSMZ_unitig_0_quiver_consensus_2406976_2408379

8. alpha-D-Hexose 1-phosphate 1,6-phosphomutase (rxn02379_c0), EC 5.4.2.2, 2.7.5.1
   alpha-D-Hexose 1-phosphate <-> alpha-D-Hexose 6-phosphate  (cytosol)
   Genes: gnl_DSMZ_unitig_0_quiver_consensus_2338819_2337404 or gnl_DSMZ_unitig_0_quiver_consensus_2406976_2408379

9. alpha-D-glucose 1,6-phosphomutase (rxn12204_c0), EC 5.4.2.2, 2.7.5.1
   Glucose-1-phosphate <-> beta-D-Glucose 6-phosphate  (cytosol)
   Genes: gnl_DSMZ_unitig_0_quiver_consensus_2338819_2337404 or gnl_DSMZ_unitig_0_quiver_consensus_2406976_2408379

10. D-Ribose 1,5-phosphomutase (rxn15115_c0), EC 5.4.2.2, 2.7.5.1
   Ribose 1-phosphate <-> alpha-D-Ribose 5-phosphate  (cytosol)
   Genes: gnl_DSMZ_unitig_0_quiver_consensus_2338819_2337404 or gnl_DSMZ_unitig_0_quiver_consensus_2406976_2408379